RAW264_7 copy (mabouelkheirdepauw/testxml): Transport (part 2 of 3)
Organism: Mus musculus
476 reactions and 187 genes.

- ATP [cytoplasm] + H2O [cytoplasm] + 3 H+ [cytoplasm] => ADP [cytoplasm] + 4 H+ [lysosome] + Phosphate [cytoplasm]. V-type ATPase, H+ transporting, lysosomal (EC 3.6.3.14), encoded by (Atp6v0b and Atp6v0c-ps2 and Atp6v0a4 and Atp6v0e and Atp6v0d2 or Atp6v0b and Atp6v0c-ps2 and Atp6v0a4 and Atp6v0e and Atp6v0d1 or Atp6v0b and Atp6v0c-ps2 and Atp6v0e and Atp6v0a1 and Atp6v0d2 or Atp6v0b and Atp6v0c-ps2 and Atp6v0e and Atp6v0a1 and Atp6v0d1 or Atp6v0b and Atp6v0c-ps2 and Atp6v0e and Atp6v0a4 and Atp6v0d2 or Atp6v0b and Atp6v0c-ps2 and Atp6v0e and Tcirg1 and Atp6v0d1 or Atp6v0b and Atp6v0c-ps2 and Atp6v0e and Atp6v0d2 and Atp6v0a4 or Atp6v0b and Atp6v0c-ps2 and Atp6v0e and Atp6v0d1 and Atp6v0a2 or Atp6v0b and Atp6v0c-ps2 and Atp6v0e and Tcirg1 and Atp6v0d2 or Atp6v0b and Atp6v0c-ps2 and Atp6v0e and Atp6v0a4 and Atp6v0d1 or Atp6v0b and Atp6v0c-ps2 and Atp6v0e and Atp6v0d2 and Atp6v0a2 or Atp6v0b and Atp6v0c-ps2 and Atp6v0e and Atp6v0d1 and Atp6v0a4 or Atp6v0b and Atp6v0c-ps2 and Atp6v0e and Tcirg1 and Atp6v0d2 or Atp6v0b and Atp6v0c-ps2 and Atp6v0e and Tcirg1 and Atp6v0d1) and (Atp6v1d and Atp6v1f and Atp6v1g1 and Atp6v1e1 and Atp6v1c1 and Atp6v1a and Atp6v1h and Atp6v1b2 or Atp6v1d and Atp6v1f and Atp6v1g3 and Atp6v1b1 and Atp6v1e2 and Atp6v1h and Atp6v1c1 and Atp6v1a or Atp6v1d and Atp6v1h and Atp6v1f and Atp6v1g2 and Atp6v1c2 and Atp6v1b1 and Atp6v1a and Atp6v1e2 or Atp6v1d and Atp6v1f and Atp6v1c1 and Atp6v1g2 and Atp6v1a and Atp6v1h and Atp6v1e2 and Atp6v1b2 or Atp6v1d and Atp6v1g2 and Atp6v1f and Atp6v1b1 and Atp6v1h and Atp6v1e1 and Atp6v1a and Atp6v1c1 or Atp6v1d and Atp6v1h and Atp6v1g2 and Atp6v1f and Atp6v1e1 and Atp6v1c2 and Atp6v1b1 and Atp6v1a or Atp6v1d and Atp6v1h and Atp6v1f and Atp6v1g3 and Atp6v1e1 and Atp6v1c2 and Atp6v1a and Atp6v1b2 or Atp6v1d and Atp6v1f and Atp6v1e2 and Atp6v1g3 and Atp6v1h and Atp6v1c1 and Atp6v1a and Atp6v1b2 or Atp6v1d and Atp6v1f and Atp6v1g3 and Atp6v1c2 and Atp6v1e1 and Atp6v1a and Atp6v1h and Atp6v1b2 or Atp6v1d and Atp6v1f and Atp6v1g2 and Atp6v1b1 and Atp6v1h and Atp6v1e1 and Atp6v1c1 and Atp6v1a or Atp6v1d and Atp6v1g2 and Atp6v1f and Atp6v1b1 and Atp6v1a and Atp6v1h and Atp6v1e2 and Atp6v1c1 or Atp6v1d and Atp6v1h and Atp6v1f and Atp6v1c2 and Atp6v1b1 and Atp6v1a and Atp6v1g1 and Atp6v1e2 or Atp6v1d and Atp6v1h and Atp6v1g2 and Atp6v1f and Atp6v1c1 and Atp6v1b1 and Atp6v1a and Atp6v1e2 or Atp6v1d and Atp6v1g2 and Atp6v1f and Atp6v1h and Atp6v1e1 and Atp6v1a and Atp6v1b2 and Atp6v1c1 or Atp6v1d and Atp6v1f and Atp6v1c2 and Atp6v1b1 and Atp6v1e2 and Atp6v1g3 and Atp6v1h and Atp6v1a or Atp6v1d and Atp6v1h and Atp6v1g2 and Atp6v1f and Atp6v1b1 and Atp6v1a and Atp6v1e2 and Atp6v1c1 or Atp6v1d and Atp6v1f and Atp6v1c2 and Atp6v1g3 and Atp6v1h and Atp6v1e1 and Atp6v1a and Atp6v1b2 or Atp6v1d and Atp6v1f and Atp6v1g2 and Atp6v1e1 and Atp6v1a and Atp6v1h and Atp6v1b2 and Atp6v1c1 or Atp6v1d and Atp6v1f and Atp6v1c2 and Atp6v1b1 and Atp6v1g3 and Atp6v1e1 and Atp6v1a and Atp6v1h or Atp6v1d and Atp6v1f and Atp6v1g3 and Atp6v1a and Atp6v1h and Atp6v1e2 and Atp6v1c1 and Atp6v1b2 or Atp6v1d and Atp6v1f and Atp6v1g2 and Atp6v1c2 and Atp6v1b1 and Atp6v1e2 and Atp6v1h and Atp6v1a or Atp6v1d and Atp6v1g2 and Atp6v1f and Atp6v1c2 and Atp6v1a and Atp6v1h and Atp6v1e2 and Atp6v1b2 or Atp6v1d and Atp6v1f and Atp6v1g2 and Atp6v1a and Atp6v1h and Atp6v1e2 and Atp6v1c1 and Atp6v1b2 or Atp6v1d and Atp6v1f and Atp6v1g3 and Atp6v1c1 and Atp6v1b1 and Atp6v1a and Atp6v1h and Atp6v1e2 or Atp6v1d and Atp6v1f and Atp6v1b1 and Atp6v1e2 and Atp6v1g3 and Atp6v1h and Atp6v1c1 and Atp6v1a or Atp6v1d and Atp6v1g2 and Atp6v1f and Atp6v1c2 and Atp6v1h and Atp6v1e1 and Atp6v1a and Atp6v1b2 or Atp6v1d and Atp6v1h and Atp6v1f and Atp6v1g3 and Atp6v1e1 and Atp6v1b1 and Atp6v1a and Atp6v1c1 or Atp6v1d and Atp6v1f and Atp6v1h and Atp6v1g3 and Atp6v1c2 and Atp6v1b1 and Atp6v1e2 and Atp6v1a or Atp6v1d and Atp6v1f and Atp6v1g3 and Atp6v1c2 and Atp6v1b1 and Atp6v1e1 and Atp6v1a and Atp6v1h or Atp6v1d and Atp6v1f and Atp6v1e1 and Atp6v1a and Atp6v1h and Atp6v1g1 and Atp6v1c1 and Atp6v1b2 or Atp6v1d and Atp6v1f and Atp6v1b1 and Atp6v1e2 and Atp6v1g3 and Atp6v1h and Atp6v1a and Atp6v1c1 or Atp6v1d and Atp6v1f and Atp6v1g2 and Atp6v1b1 and Atp6v1e2 and Atp6v1h and Atp6v1c1 and Atp6v1a or Atp6v1d and Atp6v1h and Atp6v1f and Atp6v1g3 and Atp6v1e1 and Atp6v1c1 and Atp6v1a and Atp6v1b2 or Atp6v1d and Atp6v1h and Atp6v1f and Atp6v1c1 and Atp6v1a and Atp6v1g1 and Atp6v1e2 and Atp6v1b2 or Atp6v1d and Atp6v1f and Atp6v1g2 and Atp6v1b1 and Atp6v1a and Atp6v1h and Atp6v1e2 and Atp6v1c1 or Atp6v1d and Atp6v1h and Atp6v1f and Atp6v1g3 and Atp6v1a and Atp6v1e2 and Atp6v1c1 and Atp6v1b2 or Atp6v1d and Atp6v1h and Atp6v1f and Atp6v1e1 and Atp6v1g2 and Atp6v1c2 and Atp6v1a and Atp6v1b2 or Atp6v1d and Atp6v1f and Atp6v1g3 and Atp6v1h and Atp6v1e1 and Atp6v1c1 and Atp6v1a and Atp6v1b2 or Atp6v1d and Atp6v1h and Atp6v1f and Atp6v1e1 and Atp6v1b1 and Atp6v1a and Atp6v1g3 and Atp6v1c1 or Atp6v1d and Atp6v1h and Atp6v1f and Atp6v1b1 and Atp6v1g2 and Atp6v1e2 and Atp6v1a and Atp6v1c1 or Atp6v1d and Atp6v1g2 and Atp6v1f and Atp6v1c2 and Atp6v1b1 and Atp6v1h and Atp6v1e1 and Atp6v1a or Atp6v1d and Atp6v1f and Atp6v1g2 and Atp6v1b1 and Atp6v1e1 and Atp6v1a and Atp6v1h and Atp6v1c1 or Atp6v1d and Atp6v1g2 and Atp6v1f and Atp6v1c2 and Atp6v1b1 and Atp6v1e2 and Atp6v1h and Atp6v1a or Atp6v1d and Atp6v1f and Atp6v1g3 and Atp6v1b1 and Atp6v1e1 and Atp6v1a and Atp6v1h and Atp6v1c1 or Atp6v1d and Atp6v1f and Atp6v1g3 and Atp6v1b1 and Atp6v1e2 and Atp6v1h and Atp6v1a and Atp6v1c1 or Atp6v1d and Atp6v1f and Atp6v1e1 and Atp6v1b1 and Atp6v1a and Atp6v1h and Atp6v1g1 and Atp6v1c1 or Atp6v1d and Atp6v1h and Atp6v1f and Atp6v1e1 and Atp6v1g2 and Atp6v1a and Atp6v1c1 and Atp6v1b2 or Atp6v1d and Atp6v1f and Atp6v1g3 and Atp6v1e1 and Atp6v1c1 and Atp6v1a and Atp6v1h and Atp6v1b2 or Atp6v1d and Atp6v1h and Atp6v1f and Atp6v1e1 and Atp6v1c1 and Atp6v1a and Atp6v1g1 and Atp6v1b2 or Atp6v1d and Atp6v1f and Atp6v1g3 and Atp6v1c2 and Atp6v1e2 and Atp6v1h and Atp6v1a and Atp6v1b2 or Atp6v1d and Atp6v1f and Atp6v1g3 and Atp6v1c2 and Atp6v1h and Atp6v1e1 and Atp6v1a and Atp6v1b2 or Atp6v1d and Atp6v1f and Atp6v1c2 and Atp6v1b1 and Atp6v1g3 and Atp6v1h and Atp6v1e1 and Atp6v1a or Atp6v1d and Atp6v1f and Atp6v1c2 and Atp6v1b1 and Atp6v1a and Atp6v1h and Atp6v1g1 and Atp6v1e2 or Atp6v1d and Atp6v1h and Atp6v1g2 and Atp6v1f and Atp6v1a and Atp6v1e2 and Atp6v1c1 and Atp6v1b2 or Atp6v1d and Atp6v1h and Atp6v1f and Atp6v1g3 and Atp6v1e1 and Atp6v1a and Atp6v1c1 and Atp6v1b2 or Atp6v1d and Atp6v1h and Atp6v1f and Atp6v1e1 and Atp6v1c1 and Atp6v1g2 and Atp6v1a and Atp6v1b2 or Atp6v1d and Atp6v1f and Atp6v1g2 and Atp6v1c2 and Atp6v1h and Atp6v1e1 and Atp6v1a and Atp6v1b2 or Atp6v1d and Atp6v1f and Atp6v1c1 and Atp6v1a and Atp6v1h and Atp6v1g1 and Atp6v1e2 and Atp6v1b2 or Atp6v1d and Atp6v1h and Atp6v1f and Atp6v1e1 and Atp6v1b1 and Atp6v1a and Atp6v1g1 and Atp6v1c1 or Atp6v1d and Atp6v1f and Atp6v1c2 and Atp6v1a and Atp6v1h and Atp6v1g1 and Atp6v1e2 and Atp6v1b2 or Atp6v1d and Atp6v1g2 and Atp6v1f and Atp6v1a and Atp6v1h and Atp6v1e2 and Atp6v1c1 and Atp6v1b2 or Atp6v1d and Atp6v1f and Atp6v1b1 and Atp6v1g3 and Atp6v1e1 and Atp6v1c1 and Atp6v1a and Atp6v1h or Atp6v1d and Atp6v1f and Atp6v1g2 and Atp6v1c2 and Atp6v1a and Atp6v1h and Atp6v1e2 and Atp6v1b2 or Atp6v1d and Atp6v1h and Atp6v1f and Atp6v1c1 and Atp6v1b1 and Atp6v1a and Atp6v1g1 and Atp6v1e2 or Atp6v1d and Atp6v1f and Atp6v1g3 and Atp6v1h and Atp6v1e1 and Atp6v1c1 and Atp6v1a and Atp6v1b2 or Atp6v1d and Atp6v1f and Atp6v1c1 and Atp6v1a and Atp6v1h and Atp6v1e2 and Atp6v1g3 and Atp6v1b2 or Atp6v1d and Atp6v1f and Atp6v1g2 and Atp6v1c2 and Atp6v1b1 and Atp6v1h and Atp6v1e1 and Atp6v1a or Atp6v1d and Atp6v1g2 and Atp6v1f and Atp6v1h and Atp6v1e1 and Atp6v1c1 and Atp6v1a and Atp6v1b2 or Atp6v1d and Atp6v1f and Atp6v1g3 and Atp6v1c1 and Atp6v1a and Atp6v1h and Atp6v1e2 and Atp6v1b2 or Atp6v1d and Atp6v1f and Atp6v1b1 and Atp6v1g3 and Atp6v1e1 and Atp6v1a and Atp6v1h and Atp6v1c1 or Atp6v1d and Atp6v1f and Atp6v1a and Atp6v1h and Atp6v1e2 and Atp6v1g3 and Atp6v1c1 and Atp6v1b2 or Atp6v1d and Atp6v1f and Atp6v1b1 and Atp6v1g1 and Atp6v1e2 and Atp6v1h and Atp6v1c1 and Atp6v1a or Atp6v1d and Atp6v1h and Atp6v1f and Atp6v1c2 and Atp6v1b1 and Atp6v1a and Atp6v1e2 and Atp6v1g3 or Atp6v1d and Atp6v1h and Atp6v1f and Atp6v1c1 and Atp6v1a and Atp6v1e2 and Atp6v1g3 and Atp6v1b2 or Atp6v1d and Atp6v1h and Atp6v1f and Atp6v1e1 and Atp6v1a and Atp6v1g1 and Atp6v1c1 and Atp6v1b2 or Atp6v1d and Atp6v1g2 and Atp6v1f and Atp6v1e1 and Atp6v1a and Atp6v1h and Atp6v1b2 and Atp6v1c1 or Atp6v1d and Atp6v1g2 and Atp6v1f and Atp6v1h and Atp6v1c2 and Atp6v1a and Atp6v1e2 and Atp6v1b2 or Atp6v1d and Atp6v1f and Atp6v1g3 and Atp6v1b1 and Atp6v1h and Atp6v1e1 and Atp6v1c1 and Atp6v1a or Atp6v1d and Atp6v1f and Atp6v1c2 and Atp6v1g1 and Atp6v1h and Atp6v1e1 and Atp6v1a and Atp6v1b2 or Atp6v1d and Atp6v1f and Atp6v1c2 and Atp6v1b1 and Atp6v1g1 and Atp6v1h and Atp6v1e1 and Atp6v1a or Atp6v1d and Atp6v1f and Atp6v1e1 and Atp6v1c1 and Atp6v1b1 and Atp6v1a and Atp6v1h and Atp6v1g1 or Atp6v1d and Atp6v1h and Atp6v1g2 and Atp6v1f and Atp6v1c1 and Atp6v1a and Atp6v1e2 and Atp6v1b2 or Atp6v1d and Atp6v1f and Atp6v1b1 and Atp6v1g2 and Atp6v1e1 and Atp6v1c1 and Atp6v1a and Atp6v1h or Atp6v1d and Atp6v1f and Atp6v1c2 and Atp6v1e2 and Atp6v1g3 and Atp6v1h and Atp6v1a and Atp6v1b2 or Atp6v1d and Atp6v1f and Atp6v1g3 and Atp6v1h and Atp6v1e1 and Atp6v1a and Atp6v1b2 and Atp6v1c1 or Atp6v1d and Atp6v1h and Atp6v1f and Atp6v1g3 and Atp6v1c1 and Atp6v1b1 and Atp6v1a and Atp6v1e2 or Atp6v1d and Atp6v1h and Atp6v1f and Atp6v1e1 and Atp6v1c2 and Atp6v1a and Atp6v1g3 and Atp6v1b2 or Atp6v1d and Atp6v1h and Atp6v1f and Atp6v1g3 and Atp6v1b1 and Atp6v1a and Atp6v1e2 and Atp6v1c1 or Atp6v1d and Atp6v1f and Atp6v1e1 and Atp6v1c2 and Atp6v1a and Atp6v1h and Atp6v1g1 and Atp6v1b2 or Atp6v1d and Atp6v1g2 and Atp6v1f and Atp6v1h and Atp6v1c1 and Atp6v1b1 and Atp6v1a and Atp6v1e2 or Atp6v1d and Atp6v1f and Atp6v1b1 and Atp6v1g3 and Atp6v1h and Atp6v1e1 and Atp6v1a and Atp6v1c1 or Atp6v1d and Atp6v1f and Atp6v1g2 and Atp6v1e2 and Atp6v1h and Atp6v1c1 and Atp6v1a and Atp6v1b2 or Atp6v1d and Atp6v1h and Atp6v1f and Atp6v1g2 and Atp6v1c2 and Atp6v1a and Atp6v1e2 and Atp6v1b2 or Atp6v1d and Atp6v1h and Atp6v1f and Atp6v1e1 and Atp6v1c2 and Atp6v1b1 and Atp6v1a and Atp6v1g1 or Atp6v1d and Atp6v1f and Atp6v1g2 and Atp6v1c2 and Atp6v1e2 and Atp6v1h and Atp6v1a and Atp6v1b2 or Atp6v1d and Atp6v1h and Atp6v1g2 and Atp6v1f and Atp6v1e1 and Atp6v1a and Atp6v1c1 and Atp6v1b2 or Atp6v1d and Atp6v1h and Atp6v1g2 and Atp6v1f and Atp6v1e1 and Atp6v1b1 and Atp6v1a and Atp6v1c1 or Atp6v1d and Atp6v1f and Atp6v1g2 and Atp6v1b1 and Atp6v1h and Atp6v1e1 and Atp6v1a and Atp6v1c1 or Atp6v1d and Atp6v1f and Atp6v1g3 and Atp6v1b1 and Atp6v1a and Atp6v1h and Atp6v1e2 and Atp6v1c1 or Atp6v1d and Atp6v1h and Atp6v1f and Atp6v1g3 and Atp6v1e1 and Atp6v1c2 and Atp6v1b1 and Atp6v1a or Atp6v1d and Atp6v1g2 and Atp6v1f and Atp6v1c1 and Atp6v1a and Atp6v1h and Atp6v1e2 and Atp6v1b2 or Atp6v1d and Atp6v1f and Atp6v1g3 and Atp6v1c2 and Atp6v1b1 and Atp6v1e2 and Atp6v1h and Atp6v1a or Atp6v1d and Atp6v1f and Atp6v1g2 and Atp6v1c2 and Atp6v1b1 and Atp6v1e1 and Atp6v1a and Atp6v1h or Atp6v1d and Atp6v1g2 and Atp6v1f and Atp6v1c2 and Atp6v1e1 and Atp6v1a and Atp6v1h and Atp6v1b2 or Atp6v1d and Atp6v1f and Atp6v1g1 and Atp6v1e2 and Atp6v1h and Atp6v1c1 and Atp6v1a and Atp6v1b2 or Atp6v1d and Atp6v1f and Atp6v1g3 and Atp6v1e2 and Atp6v1h and Atp6v1a and Atp6v1b2 and Atp6v1c1 or Atp6v1d and Atp6v1f and Atp6v1a and Atp6v1h and Atp6v1g1 and Atp6v1e2 and Atp6v1c1 and Atp6v1b2 or Atp6v1d and Atp6v1f and Atp6v1g3 and Atp6v1c2 and Atp6v1b1 and Atp6v1a and Atp6v1h and Atp6v1e2 or Atp6v1d and Atp6v1f and Atp6v1g3 and Atp6v1h and Atp6v1e1 and Atp6v1a and Atp6v1b2 and Atp6v1c1 or Atp6v1d and Atp6v1h and Atp6v1f and Atp6v1g3 and Atp6v1e1 and Atp6v1c1 and Atp6v1b1 and Atp6v1a or Atp6v1d and Atp6v1f and Atp6v1g3 and Atp6v1c2 and Atp6v1b1 and Atp6v1h and Atp6v1e1 and Atp6v1a or Atp6v1d and Atp6v1h and Atp6v1g2 and Atp6v1f and Atp6v1c2 and Atp6v1b1 and Atp6v1a and Atp6v1e2 or Atp6v1d and Atp6v1h and Atp6v1f and Atp6v1c2 and Atp6v1a and Atp6v1g1 and Atp6v1e2 and Atp6v1b2 or Atp6v1d and Atp6v1f and Atp6v1h and Atp6v1g3 and Atp6v1e1 and Atp6v1a and Atp6v1b1 and Atp6v1c1 or Atp6v1d and Atp6v1f and Atp6v1g2 and Atp6v1e1 and Atp6v1c1 and Atp6v1a and Atp6v1h and Atp6v1b2 or Atp6v1d and Atp6v1f and Atp6v1g2 and Atp6v1e2 and Atp6v1h and Atp6v1a and Atp6v1b2 and Atp6v1c1 or Atp6v1d and Atp6v1h and Atp6v1f and Atp6v1g3 and Atp6v1c1 and Atp6v1a and Atp6v1e2 and Atp6v1b2 or Atp6v1d and Atp6v1f and Atp6v1b1 and Atp6v1g3 and Atp6v1h and Atp6v1e1 and Atp6v1c1 and Atp6v1a or Atp6v1d and Atp6v1h and Atp6v1f and Atp6v1e1 and Atp6v1c1 and Atp6v1b1 and Atp6v1a and Atp6v1g1 or Atp6v1d and Atp6v1f and Atp6v1b1 and Atp6v1a and Atp6v1h and Atp6v1e2 and Atp6v1g3 and Atp6v1c1 or Atp6v1d and Atp6v1f and Atp6v1e1 and Atp6v1c2 and Atp6v1b1 and Atp6v1a and Atp6v1h and Atp6v1g1 or Atp6v1d and Atp6v1h and Atp6v1g2 and Atp6v1f and Atp6v1e1 and Atp6v1c2 and Atp6v1a and Atp6v1b2 or Atp6v1d and Atp6v1g2 and Atp6v1f and Atp6v1b1 and Atp6v1h and Atp6v1e1 and Atp6v1c1 and Atp6v1a or Atp6v1d and Atp6v1f and Atp6v1b1 and Atp6v1a and Atp6v1h and Atp6v1g1 and Atp6v1e2 and Atp6v1c1 or Atp6v1d and Atp6v1f and Atp6v1c2 and Atp6v1g1 and Atp6v1e2 and Atp6v1h and Atp6v1a and Atp6v1b2 or Atp6v1d and Atp6v1g2 and Atp6v1f and Atp6v1b1 and Atp6v1e2 and Atp6v1h and Atp6v1a and Atp6v1c1 or Atp6v1d and Atp6v1h and Atp6v1f and Atp6v1e1 and Atp6v1c1 and Atp6v1g2 and Atp6v1b1 and Atp6v1a or Atp6v1d and Atp6v1h and Atp6v1f and Atp6v1b1 and Atp6v1a and Atp6v1e2 and Atp6v1g3 and Atp6v1c1 or Atp6v1d and Atp6v1f and Atp6v1c2 and Atp6v1g3 and Atp6v1e1 and Atp6v1a and Atp6v1h and Atp6v1b2 or Atp6v1d and Atp6v1h and Atp6v1f and Atp6v1b1 and Atp6v1a and Atp6v1g1 and Atp6v1e2 and Atp6v1c1 or Atp6v1d and Atp6v1g2 and Atp6v1f and Atp6v1b1 and Atp6v1e1 and Atp6v1a and Atp6v1h and Atp6v1c1 or Atp6v1d and Atp6v1f and Atp6v1b1 and Atp6v1g1 and Atp6v1h and Atp6v1e1 and Atp6v1a and Atp6v1c1 or Atp6v1d and Atp6v1f and Atp6v1g3 and Atp6v1e1 and Atp6v1a and Atp6v1h and Atp6v1b2 and Atp6v1c1 or Atp6v1d and Atp6v1f and Atp6v1g3 and Atp6v1c2 and Atp6v1a and Atp6v1h and Atp6v1e2 and Atp6v1b2 or Atp6v1d and Atp6v1f and Atp6v1g3 and Atp6v1e1 and Atp6v1c1 and Atp6v1a and Atp6v1h and Atp6v1b2 or Atp6v1d and Atp6v1f and Atp6v1g2 and Atp6v1c2 and Atp6v1b1 and Atp6v1a and Atp6v1h and Atp6v1e2 or Atp6v1d and Atp6v1g2 and Atp6v1f and Atp6v1e2 and Atp6v1h and Atp6v1c1 and Atp6v1a and Atp6v1b2 or Atp6v1d and Atp6v1h and Atp6v1f and Atp6v1a and Atp6v1g1 and Atp6v1e2 and Atp6v1c1 and Atp6v1b2 or Atp6v1d and Atp6v1h and Atp6v1f and Atp6v1e1 and Atp6v1c1 and Atp6v1a and Atp6v1g3 and Atp6v1b2 or Atp6v1d and Atp6v1h and Atp6v1f and Atp6v1c1 and Atp6v1g2 and Atp6v1b1 and Atp6v1a and Atp6v1e2 or Atp6v1d and Atp6v1g2 and Atp6v1f and Atp6v1e1 and Atp6v1c2 and Atp6v1b1 and Atp6v1a and Atp6v1h or Atp6v1d and Atp6v1g2 and Atp6v1f and Atp6v1c1 and Atp6v1b1 and Atp6v1a and Atp6v1h and Atp6v1e2 or Atp6v1d and Atp6v1f and Atp6v1g1 and Atp6v1h and Atp6v1e1 and Atp6v1c1 and Atp6v1a and Atp6v1b2 or Atp6v1d and Atp6v1f and Atp6v1c1 and Atp6v1g2 and Atp6v1b1 and Atp6v1a and Atp6v1h and Atp6v1e2 or Atp6v1d and Atp6v1h and Atp6v1f and Atp6v1c1 and Atp6v1g2 and Atp6v1a and Atp6v1e2 and Atp6v1b2 or Atp6v1d and Atp6v1h and Atp6v1f and Atp6v1a and Atp6v1e2 and Atp6v1g3 and Atp6v1c1 and Atp6v1b2 or Atp6v1d and Atp6v1f and Atp6v1g2 and Atp6v1h and Atp6v1e1 and Atp6v1c1 and Atp6v1a and Atp6v1b2 or Atp6v1d and Atp6v1g2 and Atp6v1f and Atp6v1b1 and Atp6v1e1 and Atp6v1c1 and Atp6v1a and Atp6v1h or Atp6v1d and Atp6v1h and Atp6v1f and Atp6v1e1 and Atp6v1g2 and Atp6v1b1 and Atp6v1a and Atp6v1c1 or Atp6v1d and Atp6v1f and Atp6v1c2 and Atp6v1b1 and Atp6v1g1 and Atp6v1e2 and Atp6v1h and Atp6v1a or Atp6v1d and Atp6v1f and Atp6v1g2 and Atp6v1b1 and Atp6v1e2 and Atp6v1h and Atp6v1a and Atp6v1c1 or Atp6v1d and Atp6v1h and Atp6v1g2 and Atp6v1f and Atp6v1c2 and Atp6v1a and Atp6v1e2 and Atp6v1b2 or Atp6v1d and Atp6v1h and Atp6v1f and Atp6v1g2 and Atp6v1a and Atp6v1e2 and Atp6v1c1 and Atp6v1b2 or Atp6v1d and Atp6v1f and Atp6v1h and Atp6v1a and Atp6v1e2 and Atp6v1b2 and Atp6v1g3 and Atp6v1c1 or Atp6v1d and Atp6v1g2 and Atp6v1f and Atp6v1e1 and Atp6v1c1 and Atp6v1a and Atp6v1h and Atp6v1b2 or Atp6v1d and Atp6v1f and Atp6v1b1 and Atp6v1g1 and Atp6v1e2 and Atp6v1h and Atp6v1a and Atp6v1c1 or Atp6v1d and Atp6v1f and Atp6v1g3 and Atp6v1e2 and Atp6v1h and Atp6v1c1 and Atp6v1a and Atp6v1b2 or Atp6v1d and Atp6v1f and Atp6v1g1 and Atp6v1e2 and Atp6v1h and Atp6v1a and Atp6v1b2 and Atp6v1c1 or Atp6v1d and Atp6v1f and Atp6v1g1 and Atp6v1h and Atp6v1e1 and Atp6v1a and Atp6v1b2 and Atp6v1c1 or Atp6v1d and Atp6v1h and Atp6v1g2 and Atp6v1f and Atp6v1e1 and Atp6v1c1 and Atp6v1b1 and Atp6v1a or Atp6v1d and Atp6v1f and Atp6v1c1 and Atp6v1b1 and Atp6v1a and Atp6v1h and Atp6v1g1 and Atp6v1e2 or Atp6v1d and Atp6v1f and Atp6v1g3 and Atp6v1b1 and Atp6v1e1 and Atp6v1c1 and Atp6v1a and Atp6v1h or Atp6v1d and Atp6v1f and Atp6v1c2 and Atp6v1g2 and Atp6v1e1 and Atp6v1a and Atp6v1h and Atp6v1b2 or Atp6v1d and Atp6v1h and Atp6v1f and Atp6v1e1 and Atp6v1g2 and Atp6v1c2 and Atp6v1b1 and Atp6v1a or Atp6v1d and Atp6v1h and Atp6v1f and Atp6v1c2 and Atp6v1a and Atp6v1e2 and Atp6v1g3 and Atp6v1b2 or Atp6v1d and Atp6v1g2 and Atp6v1f and Atp6v1c2 and Atp6v1b1 and Atp6v1a and Atp6v1h and Atp6v1e2 or Atp6v1d and Atp6v1h and Atp6v1f and Atp6v1c1 and Atp6v1b1 and Atp6v1a and Atp6v1e2 and Atp6v1g3 or Atp6v1d and Atp6v1h and Atp6v1f and Atp6v1g3 and Atp6v1c2 and Atp6v1a and Atp6v1e2 and Atp6v1b2 or Atp6v1d and Atp6v1f and Atp6v1c2 and Atp6v1b1 and Atp6v1a and Atp6v1h and Atp6v1e2 and Atp6v1g3 or Atp6v1d and Atp6v1g2 and Atp6v1f and Atp6v1e2 and Atp6v1h and Atp6v1a and Atp6v1b2 and Atp6v1c1 or Atp6v1d and Atp6v1h and Atp6v1f and Atp6v1e1 and Atp6v1c1 and Atp6v1b1 and Atp6v1a and Atp6v1g3 or Atp6v1d and Atp6v1h and Atp6v1f and Atp6v1e1 and Atp6v1c2 and Atp6v1a and Atp6v1g1 and Atp6v1b2 or Atp6v1d and Atp6v1h and Atp6v1f and Atp6v1e1 and Atp6v1c2 and Atp6v1b1 and Atp6v1a and Atp6v1g3 or Atp6v1d and Atp6v1f and Atp6v1b1 and Atp6v1g1 and Atp6v1h and Atp6v1e1 and Atp6v1c1 and Atp6v1a or Atp6v1d and Atp6v1f and Atp6v1c2 and Atp6v1a and Atp6v1h and Atp6v1e2 and Atp6v1g3 and Atp6v1b2 or Atp6v1d and Atp6v1f and Atp6v1c1 and Atp6v1b1 and Atp6v1a and Atp6v1h and Atp6v1e2 and Atp6v1g3 or Atp6v1d and Atp6v1f and Atp6v1g3 and Atp6v1e1 and Atp6v1a and Atp6v1h and Atp6v1b2 and Atp6v1c1 or Atp6v1d and Atp6v1f and Atp6v1g2 and Atp6v1h and Atp6v1e1 and Atp6v1a and Atp6v1b2 and Atp6v1c1 or Atp6v1d and Atp6v1h and Atp6v1g2 and Atp6v1f and Atp6v1e1 and Atp6v1c1 and Atp6v1a and Atp6v1b2 or Atp6v1d and Atp6v1h and Atp6v1f and Atp6v1e1 and Atp6v1a and Atp6v1g3 and Atp6v1c1 and Atp6v1b2).
- ADP [cytoplasm] + ATP [mitochondrion] => ADP [mitochondrion] + ATP [cytoplasm]. ADP/ATP transporter, mitochondrial (EC 2.7.4.6), encoded by (Slc25a4) or (Slc25a5) or (Gm5560).
- ATP [cytoplasm] <=> ATP [nucleus]. ATP diffusion in nucleus, no gene assigned.
- ATP [cytoplasm] <=> ATP [peroxisome]. ATP transporter, peroxisomal, no gene assigned.
- beta-Alanine [cytoplasm] <=> beta-Alanine [mitochondrion]. Beta-alanine transport, mitochondria, no gene assigned.
- (R)-3-Hydroxybutanoate [extracellular] + H+ [extracellular] <=> (R)-3-Hydroxybutanoate [cytoplasm] + H+ [cytoplasm]. (R)-3-Hydroxybutanoate transport via H+ symport, no gene assigned.
- (R)-3-Hydroxybutanoate [cytoplasm] + H+ [cytoplasm] <=> (R)-3-Hydroxybutanoate [mitochondrion] + H+ [mitochondrion]. (R)-3-Hydroxybutanoate mitochondrial transport via H+ symport, no gene assigned.
- Biotin [extracellular] + H+ [extracellular] <=> Biotin [cytoplasm] + H+ [cytoplasm]. BTNt2, encoded by Slc16a1.
- Biotin [extracellular] + H+ [cytoplasm] => Biotin [cytoplasm] + H+ [extracellular]. Biotin uptake (antiport), encoded by S0001.
- 3;5-Cyclic GMP [cytoplasm] + ATP [cytoplasm] + H2O [cytoplasm] => 3;5-Cyclic GMP [extracellular] + ADP [cytoplasm] + H+ [cytoplasm] + Phosphate [cytoplasm]. CGMP transport (ATP-dependent), encoded by (Abcc4) or (Abcc5) or (Abcc5).
- Choline [endoplasmic_reticulum] <=> Choline [cytoplasm]. Choline intracellular transport, no gene assigned.
- Choline [cytoplasm] <=> Choline [mitochondrion]. Choline transport via diffusion (cytosol to mitochondria), no gene assigned.
- Choline [cytoplasm] <=> Choline [nucleus]. Choline transport, nuclear through pores, no gene assigned.
- Choline [extracellular] <=> Choline [cytoplasm]. Choline uniport, encoded by (Slc22a2) or (Slc22a5) or (Slc22a2).
- Cholesterol [endoplasmic_reticulum] <=> Cholesterol [mitochondrion]. Cholesterol intracellular transport, no gene assigned.
- Cholesterol [cytoplasm] <=> Cholesterol [mitochondrion]. Cholesterol intracellular transport, no gene assigned.
- clupanodonyl CoA [cytoplasm] <=> clupanodonyl CoA [peroxisome]. Fatty acid intracellular transport, no gene assigned.
- CO2 [extracellular] <=> CO2 [cytoplasm]. CO2 transporter via diffusion, no gene assigned.
- CO2 [cytoplasm] <=> CO2 [endoplasmic_reticulum]. CO2 endoplasmic reticular transport via diffusion, no gene assigned.
- CO2 [cytoplasm] <=> CO2 [mitochondrion]. CO2 transport  diffusion   mitochondrial, no gene assigned.
- CO2 [cytoplasm] <=> CO2 [peroxisome]. CO2 peroxisomal transport, no gene assigned.
- CoA [cytoplasm] <=> CoA [mitochondrion]. COAtm, encoded by Slc25a16.
- CoA [cytoplasm] <=> CoA [nucleus]. Coenzyme A transport  nuclear, no gene assigned.
- CoA [cytoplasm] <=> CoA [peroxisome]. Coenzyme A transport, peroxisomal, no gene assigned.
- Carbon monoxide [cytoplasm] <=> Carbon monoxide [extracellular]. CO transporter via diffusion, no gene assigned.
- Creatine [extracellular] + 2 Sodium [extracellular] <=> Creatine [cytoplasm] + 2 Sodium [cytoplasm]. CREATt4(2)r, encoded by (Slc6a8) or (S0001).
- L-Carnitine [extracellular] <=> L-Carnitine [cytoplasm]. L carnitine reversible transport, encoded by Slc22a5.
- L-Carnitine [cytoplasm] + propionyl-carnitine [peroxisome] => L-Carnitine [peroxisome] + propionyl-carnitine [cytoplasm]. Carnitine-propcarnitine carrier, peroxisomal, no gene assigned.
- O-Acetylcarnitine [peroxisome] + L-Carnitine [cytoplasm] => O-Acetylcarnitine [cytoplasm] + L-Carnitine [peroxisome]. Carnitine acetylcarnitine carrier  peroxisomal, no gene assigned.
- O-Acetylcarnitine [cytoplasm] => O-Acetylcarnitine [mitochondrion]. O acetylcarnintine transport into mitochondria via diffusion, encoded by Slc25a20.
- L-Carnitine [mitochondrion] => L-Carnitine [cytoplasm]. L carnitine transport out of mitochondria via diffusion, encoded by Slc25a20.
- L-Carnitine [extracellular] + Sodium [extracellular] => L-Carnitine [cytoplasm] + Sodium [cytoplasm]. L-carnitine inward transport by Na+ symport, encoded by Slc22a5.
- CTP [cytoplasm] <=> CTP [nucleus]. CTP diffusion in nucleus, no gene assigned.
- Cytidine [extracellular] <=> Cytidine [cytoplasm]. Cytidine facilated transport in cytosol, encoded by (Slc29a2) or (Slc29a1).
- Cytidine [extracellular] + Sodium [extracellular] => Cytidine [cytoplasm] + Sodium [cytoplasm]. Cytidine transport in via sodium symport, encoded by (Slc28a1) or (Slc28a1) or (Slc28a3).
- Cytidine [extracellular] + 2 Sodium [extracellular] => Cytidine [cytoplasm] + 2 Sodium [cytoplasm]. Cytidine transport (1:2 Na/cytd cotransport), encoded by Slc28a3.
- Deoxyadenosine [extracellular] <=> Deoxyadenosine [cytoplasm]. Deoxyadenosine transport via diffusion, no gene assigned.
- dATP [cytoplasm] <=> dATP [nucleus]. DATP diffusion in nucleus, no gene assigned.
- docosa-4;7;10;13;16-pentaenoyl coenzyme A [cytoplasm] <=> docosa-4;7;10;13;16-pentaenoyl coenzyme A [peroxisome]. Fatty acid intracellular transport, no gene assigned.
- dCTP [cytoplasm] <=> dCTP [nucleus]. DCTP diffusion in nucleus, no gene assigned.
- Deoxycytidine [extracellular] <=> Deoxycytidine [cytoplasm]. Deoxycytidine transport via diffusion, no gene assigned.
- Deoxyguanosine [cytoplasm] <=> Deoxyguanosine [mitochondrion]. Deoyguanosine transport in mitochondria, no gene assigned.
- Dehydroascorbate [extracellular] <=> Dehydroascorbate [cytoplasm]. Dehydroascorbate transport (uniport), encoded by (Slc2a3) or (Slc2a1) or (Slc2a4).
- 7;8-Dihydrofolate [cytoplasm] <=> 7;8-Dihydrofolate [lysosome]. Dihydrofolate reversible lysosomal transport, no gene assigned.
- 7;8-Dihydrofolate [cytoplasm] <=> 7;8-Dihydrofolate [mitochondrion]. Dihydrofolate reversible mitochondrial transport, no gene assigned.
- dIDP [cytoplasm] <=> dIDP [nucleus]. DIDP nuclear transport, no gene assigned.
- Deoxyinosine [extracellular] <=> Deoxyinosine [cytoplasm]. Deoxyinosine transport via diffusion, no gene assigned.
- dITP [cytoplasm] <=> dITP [nucleus]. DITP nuclear transport, no gene assigned.
- N;N-Dimethylglycine [cytoplasm] <=> N;N-Dimethylglycine [mitochondrion]. Dimethylglycine transport via diffusion (cytosol to mitochondria), no gene assigned.
- Deamino-NAD+ [cytoplasm] <=> Deamino-NAD+ [nucleus]. DNAD transport, nuclear trhough pore, no gene assigned.
- ATP [mitochondrion] + dATP [cytoplasm] => ATP [cytoplasm] + dATP [mitochondrion]. DATP transport via ATP antiport, encoded by Slc25a19.
- ATP [mitochondrion] + dUTP [cytoplasm] => ATP [cytoplasm] + dUTP [mitochondrion]. DUTP transport via ATP antiport, encoded by Slc25a19.
- dUMP [cytoplasm] <=> dUMP [nucleus]. DUMP nuclear transport, no gene assigned.
- Deoxyuridine [extracellular] <=> Deoxyuridine [cytoplasm]. Deoxyuridine transport via diffusion, no gene assigned.
- Deoxyuridine [cytoplasm] <=> Deoxyuridine [nucleus]. Deoxyuridine  transport in nucleus, no gene assigned.
- H+ [extracellular] + D-Lactate [extracellular] <=> H+ [cytoplasm] + D-Lactate [cytoplasm]. D lactate transport via proton symport, encoded by (Slc16a7) or (Slc16a8) or (Slc16a1) or (Slc16a3).
- elaidic acid [extracellular] <=> elaidic acid [cytoplasm]. Fatty acid transport via diffusion, no gene assigned.
- Estradiol [endoplasmic_reticulum] <=> Estradiol [cytoplasm]. Estradiol intracellular transport, no gene assigned.
- Estrone [endoplasmic_reticulum] <=> Estrone [cytoplasm]. Estrone intracellular transport, no gene assigned.
- FADH2 [cytoplasm] => FADH2 [endoplasmic_reticulum]. FADH2 transporter, endoplasmic reticulum, no gene assigned.
- FADH2 [cytoplasm] <=> FADH2 [peroxisome]. FADH2 transport, glyoxysome, no gene assigned.
- FAD [endoplasmic_reticulum] => FAD [cytoplasm]. FAD transporter, endoplasmic reticulum, no gene assigned.
- FAD [cytoplasm] <=> FAD [peroxisome]. FAD transport by free diffusion, glyoxysome, no gene assigned.
- Formaldehyde [lysosome] <=> Formaldehyde [cytoplasm]. Formaldehyde transport via diffusion (lysosomall), no gene assigned.
- Formaldehyde [mitochondrion] <=> Formaldehyde [cytoplasm]. Formaldehyde transport via diffusion (mitochondrial), no gene assigned.
- Fe2+ [cytoplasm] + H+ [cytoplasm] => Fe2+ [mitochondrion] + H+ [mitochondrion]. Iron (II) transport, no gene assigned.
- Formate [mitochondrion] <=> Formate [cytoplasm]. FORt2m, no gene assigned.
- Formate [cytoplasm] <=> Formate [endoplasmic_reticulum]. FOR transporter, endoplasmic reticulum, no gene assigned.
- Farnesyl diphosphate [peroxisome] <=> Farnesyl diphosphate [endoplasmic_reticulum]. Lipid, flip-flop intracellular transport, no gene assigned.
- D-Glucose 6-phosphate [cytoplasm] <=> D-Glucose 6-phosphate [endoplasmic_reticulum]. Glucose 6 phosphate endoplasmic reticular transport via diffusion, encoded by Slc37a4.
- D-Galactose [extracellular] <=> D-Galactose [cytoplasm]. Galactose transport (uniport), encoded by (Slc2a8) or (Slc2a1) or (Slc2a3) or (Slc2a2) or (Slc2a10).
- D-Glucosamine [extracellular] <=> D-Glucosamine [cytoplasm]. Glucosamine transport (uniport), encoded by (Slc2a1) or (Slc2a4) or (Slc2a2).
- D-glucurono-6;3-lactone [cytoplasm] <=> D-glucurono-6;3-lactone [endoplasmic_reticulum]. D-glucurono-6,3-lactone transport, endoplasmic reticulum, no gene assigned.
- D-Glucuronate [cytoplasm] => D-Glucuronate [endoplasmic_reticulum]. Glucuronate endoplasmic reticular transport, no gene assigned.
- D-Glucuronate [cytoplasm] + H+ [cytoplasm] <=> D-Glucuronate [lysosome] + H+ [lysosome]. Glucuronate transport into lysososme, encoded by Slc17a5.
- L-Glutamate [lysosome] => L-Glutamate [cytoplasm]. Glutamate transport, lysosomal, no gene assigned.
- L-Aspartate [mitochondrion] + L-Glutamate [cytoplasm] + H+ [cytoplasm] <=> L-Aspartate [cytoplasm] + L-Glutamate [mitochondrion] + H+ [mitochondrion]. Aspartate-glutamate mitochondrial shuttle, encoded by (Slc25a12) or (Slc25a13).
- 3-Sulfino-L-alanine [mitochondrion] + L-Aspartate [cytoplasm] <=> 3-Sulfino-L-alanine [cytoplasm] + L-Aspartate [mitochondrion]. Cysteinesulfinate-aspartate mitochondrial shuttle, encoded by (Slc25a13) or (Slc25a12).
- L-Glutamate [cytoplasm] + H+ [cytoplasm] <=> L-Glutamate [mitochondrion] + H+ [mitochondrion]. Amino acid transporter (glu-L), mitochondrial, encoded by (Slc25a18) or (Slc25a12) or (Slc25a22) or (Slc25a13).
- L-Cystine [extracellular] + L-Glutamate [cytoplasm] => L-Cystine [cytoplasm] + L-Glutamate [extracellular]. L-cystine/L-glutamate exchanger, encoded by Slc7a11 and Slc3a2.
- Glyoxylate [cytoplasm] <=> Glyoxylate [peroxisome]. Glyoxylate transport  peroxisomal, no gene assigned.
- Glycine betaine [extracellular] + 2 Sodium [extracellular] <=> Glycine betaine [cytoplasm] + 2 Sodium [cytoplasm]. GLYBt4(2)r, encoded by Slc6a12.
- Glycine betaine [mitochondrion] <=> Glycine betaine [cytoplasm]. Glycine betaine transport via diffusion (mitochondria to cytosol), no gene assigned.
- Glycolate [cytoplasm] => Glycolate [peroxisome]. Glycolate transport, glyoxysome, no gene assigned.
- Guanosine [extracellular] <=> Guanosine [cytoplasm]. Guanosine facilated transport in cytosol, encoded by (Slc29a2) or (Slc29a1).
- Guanosine [extracellular] + Sodium [extracellular] => Guanosine [cytoplasm] + Sodium [cytoplasm]. Guanosine transport in via sodium symport, encoded by (Slc28a2) or (Slc28a3).
- Guanosine [extracellular] + 2 Sodium [extracellular] => Guanosine [cytoplasm] + 2 Sodium [cytoplasm]. Guanosine transport in via sodium (1:2) symport, encoded by Slc28a3.
- L-Gulono-1;4-lactone [cytoplasm] => L-Gulono-1;4-lactone [endoplasmic_reticulum]. Gulonolactone endoplasmic reticular transport, no gene assigned.
- L-Gulonate [endoplasmic_reticulum] => L-Gulonate [cytoplasm]. L-gulonate endoplasmic reticular export, no gene assigned.
- Hydrogen peroxide [extracellular] <=> Hydrogen peroxide [cytoplasm]. Hydrogen peroxide transport via diffusion, no gene assigned.
- Hydrogen peroxide [cytoplasm] <=> Hydrogen peroxide [lysosome]. Hydrogen peroxide lysosomal transport via diffusion, no gene assigned.
- Hydrogen peroxide [cytoplasm] <=> Hydrogen peroxide [mitochondrion]. Hydrogen peroxide transport via diffusion, mitochondria, no gene assigned.
- Hydrogen peroxide [cytoplasm] <=> Hydrogen peroxide [nucleus]. Hydrogen peroxide nuclear transport, no gene assigned.
- Hydrogen peroxide [cytoplasm] <=> Hydrogen peroxide [peroxisome]. Hydrogen peroxide transport via diffusion, glyoxysome, no gene assigned.